Cardiolipin Biosynthesis CL(a-13:0/14:0/14:0/18:0) (SMP0674977)

Organism: Rattus norvegicus
Category: Metabolite Pathway / Metabolic
Propagated by homology from SMP0230514

Description:
Cardiolipin (CL) is an important component of the inner mitochondrial membrane where it constitutes about 20% of the total lipid composition. It is essential for the optimal function of numerous enzymes that are involved in mitochondrial energy metabolism (Wikipedia). Cardiolipin biosynthesis occurs mainly in the mitochondria, but there also exists an alternative synthesis route for CDP-diacylglycerol that takes place in the endoplasmic reticulum. This second route may supplement this pathway. All membrane-localized enzymes are coloured dark green in the image. First, dihydroxyacetone phosphate (or glycerone phosphate) from glycolysis is used by the cytosolic enzyme glycerol-3-phosphate dehydrogenase [NAD(+)] to synthesize sn-glycerol 3-phosphate. Second, the mitochondrial outer membrane enzyme glycerol-3-phosphate acyltransferase esterifies an acyl-group to the sn-1 position of sn-glycerol 3-phosphate to form 1-acyl-sn-glycerol 3-phosphate (lysophosphatidic acid or LPA). Third, the enzyme 1-acyl-sn-glycerol-3-phosphate acyltransferase converts LPA into phosphatidic acid (PA or 1,2-diacyl-sn-glycerol 3-phosphate) by esterifying an acyl-group to the sn-2 position of the glycerol backbone. PA is then transferred to the inner mitochondrial membrane to continue cardiolipin synthesis. Fourth, magnesium-dependent phosphatidate cytidylyltransferase catalyzes the conversion of PA into CDP-diacylglycerol. Fifth, CDP-diacylglycerol--glycerol-3-phosphate 3-phosphatidyltransferase synthesizes phosphatidylglycerophosphate (PGP). Sixth, phosphatidylglycerophosphatase and protein-tyrosine phosphatase dephosphorylates PGP to form phosphatidylglycerol (PG). Last, cardiolipin synthase catalyzes the synthesis of cardiolipin by transferring a phosphatidyl group from a second CDP-diacylglycerol to PG. It requires a divalent metal cation cofactor.

References:
PMID 15057822, PMID 22673903, PMID 15489334, PMID 15632090